Geobacillus thermoglucosidasius genome-scale model (biosustain/p-thermo): genome-scale metabolic model of an organism or community that the file does not name
File g-thermo-Matteo.xml in the GitHub repository biosustain/p-thermo.

The model has 1248 reactions, 893 metabolites and 766 genes. Metabolites by compartment: cytosol 683, extraorganism 210.

Subsystems (reactions, genes):
- X: 621, 646
- Metabolic pathways: 613, 561
- Biosynthesis of secondary metabolites: 247, 305
- Exchange and demand reactions: 220, 0
- Biosynthesis of antibiotics: 165, 229
- Reactions with no subsystem: 158, 0
- Microbial metabolism in diverse environments: 129, 192
- Biosynthesis of amino acids: 115, 124
- Carbon metabolism: 83, 137
- Purine metabolism: 69, 91
- Pyrimidine metabolism: 63, 69
- Fatty acid metabolism: 63, 27
- Central Carbon Metabolism: 55, 109
- Cysteine and methionine metabolism: 40, 39
- Porphyrin and chlorophyll metabolism: 39, 37
- 2-Oxocarboxylic acid metabolism: 35, 29
- Fatty acid biosynthesis: 35, 12
- Amino sugar and nucleotide sugar metabolism: 33, 82
- Fatty Acid Biosynthesis: 33, 7
- Glycolysis / Gluconeogenesis: 31, 88
- Valine, leucine and isoleucine degradation: 31, 37
- Pyruvate metabolism: 30, 60
- Fatty acid degradation: 28, 15
- Butanoate metabolism: 27, 59
- Glycine, serine and threonine metabolism: 27, 49
- Glyoxylate and dicarboxylate metabolism: 25, 42
- Starch and sucrose metabolism: 25, 61
- Alanine, aspartate and glutamate metabolism: 24, 31
- Carbon fixation pathways in prokaryotes: 24, 38
- Phenylalanine, tyrosine and tryptophan biosynthesis: 23, 25
- Pentose phosphate pathway: 23, 27
- Citrate cycle (TCA cycle): 21, 31
- Valine, leucine and isoleucine biosynthesis: 21, 15
- One carbon pool by folate: 21, 12
- Propanoate metabolism: 20, 29
- Arginine and proline metabolism: 19, 28
- Folate biosynthesis: 19, 10
- Pantothenate and CoA biosynthesis: 18, 23
- Thiamine metabolism: 18, 15
- Methane metabolism: 18, 27
- Galactose metabolism: 18, 18
- Fatty acid elongation: 18, 9
- Nicotinate and nicotinamide metabolism: 16, 14
- Arginine biosynthesis: 16, 24
- Carbon fixation in photosynthetic organisms: 16, 15
- Terpenoid backbone biosynthesis: 16, 13
- Fructose and mannose metabolism: 16, 17
- 00290: 15, 14
- Lysine biosynthesis: 14, 16
- Riboflavin metabolism: 12, 15
- Peptidoglycan biosynthesis: 12, 15
- Aromatic AA biosynthesis: 12, 17
- Benzoate degradation: 11, 30
- beta-Alanine metabolism: 11, 27
- rn00730: 10, 9
- Pentose and glucuronate interconversions: 10, 15
- Ubiquinone and other terpenoid-quinone biosynthesis: 10, 20
- branched-chain AA biosynthesis: 10, 14
- Histidine metabolism: 10, 10
- 00280: 10, 16
- Degradation of aromatic compounds: 9, 21
- Glutathione metabolism: 9, 13
- Selenocompound metabolism: 9, 18
- Glycerophospholipid metabolism: 8, 6
- Phenylalanine metabolism: 7, 19
- D-Glutamine and D-glutamate metabolism: 7, 12
- rn00280: 7, 5
- Nitrogen metabolism: 6, 8
- Sulfur metabolism: 6, 9
- Glycerolipid metabolism: 6, 13
- rn00400: 6, 7
- Dioxin degradation: 5, 15
- Monobactam biosynthesis: 5, 7
- rn00500: 5, 35
- rn00770: 4, 5
- Taurine and hypotaurine metabolism: 4, 6
- Lysine degradation: 4, 8
- rn00640: 4, 6
- Biosynthesis of unsaturated fatty acids: 4, 5
- C5-Branched dibasic acid metabolism: 3, 4
- Xylene degradation: 3, 9
- Tryptophan metabolism: 3, 7
- Carbapenem biosynthesis: 3, 2
- D-Alanine metabolism: 3, 4
- Cyanoamino acid metabolism: 3, 4
- Serine biosynthesis: 3, 6
- Inositol phosphate metabolism: 3, 3
- Tyrosine metabolism: 3, 9
- Glucosinolate biosynthesis: 3, 1
- Biosynthesis of siderophore group nonribosomal peptides: 3, 4
- rn00561: 3, 1
- Glycoxylate metabolism: 3, 4
- Biotin metabolism: 2, 1
- Synthesis and degradation of ketone bodies: 2, 3
- Ascorbate and aldarate metabolism: 2, 3
- Cysteine biosynthesis: 2, 2
- Novobiocin biosynthesis: 2, 7
- rn00020: 2, 1
- 00010: 2, 3
- rn00670: 2, 2
- Toluene degradation: 2, 1
- rn00450: 2, 5
- Butirosin and neomycin biosynthesis: 2, 5
- 00770: 1, 3
- rn00330: 1, 1
- Atrazine degradation: 1, 3
- C: 1, 1
- Tropane, piperidine and pyridine alkaloid biosynthesis: 1, 6
- Isoquinoline alkaloid biosynthesis: 1, 6
- Aflatoxin biosynthesis: 1, 3
- Tetracycline biosynthesis: 1, 3
- rn00010: 1, 2
- rn00564: 1, 1
- rn00051: 1, 1
- 00640: 1, 1
- branched-chain AA biosynthesis, 00640: 1, 2
- Glycine Biosynthesis: 1, 1
- rn00650: 1, 2
- branched-chain AA biosynthesis, 00290: 1, 1
- Rn00640: 1, 1
- rn00360: 1, 1
- rn00471: 1, 1
- rn00010,: 1, 6
- 00230: 1, 2
- rn00240: 1, 1
- Benzoxazinoid biosynthesis: 1, 2
- NADH:quinone oxidoreductase: 1, 7
- Assimilatory sulfate reduction: 1, 1
- Vitamin B6 metabolism: 1, 2
- Aminoacyl-tRNA biosynthesis: 1, 1
- Biosynthesis of type II polyketide products: 1, 5
- Streptomycin biosynthesis: 1, 2
- Butanoate Metabolism: 1, 1
- NGAM reaction: 1, 1
- Aminobenzoate degradation: 1, 4
- CO metabolism: 1, 6

Biomass reaction biomass: 132 H2O + 0.20287 L-2-Amino-3-hydroxypropionic acid + 0.16253 (S)-alpha-Amino-beta-phenylpropionic acid + 0.30102 2-Amino-3-hydroxybutyric acid + 0.248575 2-Aminosuccinamic acid + 0.35521 2,6-Diaminohexanoic acid + 0.11603 Tyrosine + 0.360645 Glutamate + 0.42128 2-Amino-3-methylbutyric acid + 0.09317 Methionine + 0.12081 L-Cysteine + 0.38917 L-Leucine + 0.57589 L-Alanine + 0.11494 Tryptophan + 0.18652 2-Pyrrolidinecarboxylic acid + 0.08716 (S)-alpha-Amino-1H-imidazole-4-propionic acid + 0.248575 2-Aminosuccinic acid + 0.30553 2-Amino-3-methylvaleric acid + 0.45664 Gly + 0.1132 Adenosine 5’-monophosphate + 0.146 Guanosine 5’-phosphate + 0.08 Cytidine-5’-monophosphate + 0.0868 UMP + 0.0299 2’-Deoxyadenosine 5’-phosphate + 0.0233 Deoxyguanylic acid + 0.0233 Deoxycytidylate + 0.0299 Thymidylic acid + 0.162 Nadide + 0.162 Reduced nicotinamide adenine dinucleotide + 0.03 Reduced nicotinamide adenine dinucleotide phosphate + 0.047 NADP+ + 0.0205 Ferric ion + 0.0205 Fe(II) + 0.029903 Chloride ion + 28 tRNA(Glu) + 0.1 Branched chain fatty acid => biomass + 28 ADP + 28 Orthophosphoric acid + 104.986 H+